# Ascorbate and aldarate metabolism - Vreelandella neptunia MSP3
KEGG pathway half00053
Organism: Vreelandella neptunia MSP3 (Prokaryotes > Bacteria > other Gammaproteobacteria > Vreelandella)
Derived from the reference map by orthology, which does not show that the pathway is active here.
Only part of this genome's gene assignments is listed here.
Class: Metabolism > Carbohydrate metabolism

Reactions:
D-Glucuronolactone <=> D-Glucarate. D-Glucuronolactone + NAD+ + 2 H2O <=> D-Glucarate + NADH + H+ (R02957, EC 1.2.1.3). Catalysed by aldehyde dehydrogenase (NAD+): QEN58_18990.
5-Dehydro-4-deoxy-D-glucarate <=> 2,5-Dioxopentanoate. 5-Dehydro-4-deoxy-D-glucarate <=> 2,5-Dioxopentanoate + H2O + CO2 (R02279, EC 4.2.1.41). Catalysed by 5-dehydro-4-deoxyglucarate dehydratase: kdgD (QEN58_04325).
2,5-Dioxopentanoate <=> 2-Oxoglutarate. 2,5-Dioxopentanoate + NADP+ + H2O <=> 2-Oxoglutarate + NADPH + H+ (R00264, EC 1.2.1.3). Catalysed by aldehyde dehydrogenase (NAD+): QEN58_18990.
L-Arabinonate <=> 2-Dehydro-3-deoxy-L-arabinonate. L-Arabinonate <=> 2-Dehydro-3-deoxy-L-arabinonate + H2O (R02522, EC 4.2.1.25). Catalysed by L-arabonate dehydrase: QEN58_16560.
3-Dehydro-L-gulonate <=> (4R,5S)-4,5,6-Trihydroxy-2,3-dioxohexanoate. 3-Dehydro-L-gulonate + NAD+ <=> (4R,5S)-4,5,6-Trihydroxy-2,3-dioxohexanoate + NADH + H+ (R02637, EC 1.1.1.130). Catalysed by 3-dehydro-L-gulonate 2-dehydrogenase: yiaK (QEN58_04320).
3-Dehydro-L-gulonate <=> (4R,5S)-4,5,6-Trihydroxy-2,3-dioxohexanoate. 3-Dehydro-L-gulonate + NADP+ <=> (4R,5S)-4,5,6-Trihydroxy-2,3-dioxohexanoate + NADPH + H+ (R02639, EC 1.1.1.130). Catalysed by 3-dehydro-L-gulonate 2-dehydrogenase: yiaK.
D-Galactarate <=> 5-Dehydro-4-deoxy-D-glucarate. D-Galactarate <=> 5-Dehydro-4-deoxy-D-glucarate + H2O (R05608, EC 4.2.1.42). Catalysed by galactarate dehydratase: garD (QEN58_04345).
